KBase model GCF_001420915.1: Lysine biosynthesis
Organism: Agarivorans gilvus
11 reactions and 8 genes.
The model file names no subsystems; reactions are grouped by the subsystem or pathway that their identifiers have in BiGG, VMH, KEGG or MetaCyc, so a group may be only a fragment of its pathway.

1. N6-Acetyl-LL-2,6-diaminoheptanedioate amidohydrolase (rxn01972_c0), EC 3.5.1.47
   H2O + N-acetyl-LL-2,6-diaminopimelate <-> Acetate + LL-2,6-Diaminopimelate  (cytosol)
   Genes: AR383_RS03360
   KEGG R02733

2. LL-2,6-Diaminoheptanedioate 2-epimerase (rxn01974_c0), EC 5.1.1.7
   LL-2,6-Diaminopimelate <-> meso-2,6-Diaminopimelate  (cytosol)
   Genes: AR383_RS13765
   KEGG R02735

3. UDP-N-acetylmuramoyl-L-alanyl-D-glutamate:(L)-meso-2,6-diaminoheptanedioate gamma-ligase (ADP-forming) (rxn02011_c0), EC 6.3.2.13
   ATP + meso-2,6-Diaminopimelate + UDP-N-acetylmuramoyl-L-alanyl-D-glutamate -> ADP + Phosphate + H+ + UDP-N-acetylmuramoyl-L-alanyl-D-gamma-glutamyl-meso-2-6-diaminopimelate  (cytosol)
   Genes: AR383_RS08850
   KEGG R02788

4. UDP-N-acetylmuramoyl-L-alanyl-D-glutamyl-meso-2,6-diaminoheptanedioate:D-alanyl-D-alanine ligase(ADP-forming) (rxn03164_c0), EC 6.3.2.10, 6.3.2.15
   ATP + Ala-Ala + UDP-N-acetylmuramoyl-L-alanyl-D-gamma-glutamyl-meso-2-6-diaminopimelate -> ADP + Phosphate + H+ + UDP-N-acetylmuramoyl-L-alanyl-D-glutamyl-6-carboxy-L-lysyl-D-alanyl- D-alanine  (cytosol)
   KEGG R04617

5. meso-2,6-diaminoheptanedioate carboxy-lyase (L-lysine-forming) (rxn00313_c0), EC 4.1.1.20
   H+ + meso-2,6-Diaminopimelate -> CO2 + L-Lysine  (cytosol)
   Genes: AR383_RS13760
   KEGG R00451

6. N-Succinyl-LL-2,6-diaminoheptanedioate amidohydrolase (rxn01973_c0), EC 3.5.1.18
   H2O + N-Succinyl-L-2,6-diaminopimelate <-> Succinate + LL-2,6-Diaminopimelate  (cytosol)
   Genes: AR383_RS19835
   KEGG R02734

7. rxn03012 (rxn03012_c0), EC 3.5.99.-
   L-2-Amino-6-oxopimelate -> H2O + H+ + tetrahydrodipicolinate  (cytosol)
   KEGG R04336

8. Succinyl-CoA:2,3,4,5-tetrahydropyridine-2,6-dicarboxylate N-succinyltransferase (rxn03031_c0), EC 2.3.1.117
   H2O + Succinyl-CoA + tetrahydrodipicolinate <-> CoA + N-Succinyl-L-2-amino-6-oxopimelate  (cytosol)
   Genes: AR383_RS20995
   KEGG R04365

9. N-Succinyl-L-2,6-diaminoheptanedioate:2-oxoglutarate amino-transferase (rxn03087_c0), EC 2.6.1.17
   2-Oxoglutarate + N-Succinyl-L-2,6-diaminopimelate <-> L-Glutamate + N-Succinyl-L-2-amino-6-oxopimelate  (cytosol)
   Genes: AR383_RS09570
   KEGG R04475

10. acetyl-CoA:2-oxoglutarate C-acetyltransferase (thioester-hydrolysing, carboxymethyl forming) (rxn00202_c0), EC 2.3.3.14, 4.1.3.21
   H2O + Acetyl-CoA + 2-Oxoglutarate -> CoA + H+ + Homocitrate  (cytosol)
   Genes: AR383_RS01875
   KEGG R00271

11. 2,3,4,5-Tetrahydrodipicolinate:NADP+ oxidoreductase (rxn02929_c0), EC 1.3.1.26
   NADPH + H+ + Dihydrodipicolinate -> NADP + tetrahydrodipicolinate  (cytosol)
   KEGG R04199